Pathway: Metabolic pathways - Marilutibacter alkalisoli (part 3 of 7)
KEGG pathway lyj01100
Organism: Marilutibacter alkalisoli (Prokaryotes > Bacteria > other Gammaproteobacteria > Marilutibacter)
Genes are placed on KEGG's reference pathway by orthology. The organism may not use every step.

UDP-MurNAc biosynthesis, Fru-6P => UDP-MurNAc (module M00995, complete in this genome):
Step 3: alpha-D-Glucosamine 1-phosphate <=> N-Acetyl-alpha-D-glucosamine 1-phosphate. Acetyl-CoA + alpha-D-Glucosamine 1-phosphate <=> CoA + N-Acetyl-alpha-D-glucosamine 1-phosphate (R05332, EC 2.3.1.157). Catalysed by bifunctional UDP-N-acetylglucosamine pyrophosphorylase / glucosamine-1-phosphate N-acetyltransferase: glmU (FKV23_02055).
Step 4: N-Acetyl-alpha-D-glucosamine 1-phosphate <=> UDP-N-acetyl-alpha-D-glucosamine. UTP + N-Acetyl-alpha-D-glucosamine 1-phosphate <=> Diphosphate + UDP-N-acetyl-alpha-D-glucosamine (R00416, EC 2.7.7.23). Catalysed by bifunctional UDP-N-acetylglucosamine pyrophosphorylase / glucosamine-1-phosphate N-acetyltransferase: glmU.
Step 5: UDP-N-acetyl-alpha-D-glucosamine <=> UDP-N-acetyl-3-(1-carboxyvinyl)-D-glucosamine. Phosphoenolpyruvate + UDP-N-acetyl-alpha-D-glucosamine <=> UDP-N-acetyl-3-(1-carboxyvinyl)-D-glucosamine + Orthophosphate (R00660, EC 2.5.1.7). Catalysed by UDP-N-acetylglucosamine 1-carboxyvinyltransferase: murA (FKV23_03940).
Step 6: UDP-N-acetyl-3-(1-carboxyvinyl)-D-glucosamine <=> UDP-N-acetylmuramate. UDP-N-acetylmuramate + NAD+ <=> UDP-N-acetyl-3-(1-carboxyvinyl)-D-glucosamine + NADH + H+ (R03191, EC 1.3.1.98). Catalysed by UDP-N-acetylmuramate dehydrogenase: murB (FKV23_10540). Alternatively: UDP-N-acetylmuramate + NADP+ <=> UDP-N-acetyl-3-(1-carboxyvinyl)-D-glucosamine + NADPH + H+ (R03192, EC 1.3.1.98). Catalysed by UDP-N-acetylmuramate dehydrogenase: murB.

Tryptophan biosynthesis, chorismate => tryptophan (module M00023, complete in this genome):
Step 1: Chorismate <=> Anthranilate. Chorismate + Ammonia <=> Anthranilate + Pyruvate + H2O (R00985, EC 4.1.3.27). Catalysed by anthranilate synthase component I: FKV23_13960; anthranilate synthase component II: FKV23_13950. Alternatively: Chorismate + L-Glutamine <=> Anthranilate + Pyruvate + L-Glutamate (R00986, EC 4.1.3.27). Catalysed by anthranilate synthase component I: FKV23_13960; anthranilate synthase component II: FKV23_13950.
Step 2: Anthranilate <=> N-(5-Phospho-D-ribosyl)anthranilate. N-(5-Phospho-D-ribosyl)anthranilate + Diphosphate <=> Anthranilate + 5-Phospho-alpha-D-ribose 1-diphosphate (R01073, EC 2.4.2.18). Catalysed by anthranilate phosphoribosyltransferase: trpD (FKV23_13945).
Step 3: N-(5-Phospho-D-ribosyl)anthranilate <=> 1-(2-Carboxyphenylamino)-1-deoxy-D-ribulose 5-phosphate (R03509, EC 5.3.1.24). Catalysed by phosphoribosylanthranilate isomerase: FKV23_06650.
Step 4: 1-(2-Carboxyphenylamino)-1-deoxy-D-ribulose 5-phosphate <=> Indoleglycerol phosphate. 1-(2-Carboxyphenylamino)-1-deoxy-D-ribulose 5-phosphate <=> Indoleglycerol phosphate + CO2 + H2O (R03508, EC 4.1.1.48). Catalysed by indole-3-glycerol phosphate synthase: trpC (FKV23_13940).
Step 5: Indoleglycerol phosphate <=> L-Tryptophan. L-Serine + Indoleglycerol phosphate <=> L-Tryptophan + D-Glyceraldehyde 3-phosphate + H2O (R02722, EC 4.2.1.20). Catalysed by tryptophan synthase alpha chain: FKV23_06665; tryptophan synthase beta chain: trpB (FKV23_06655).

Threonine biosynthesis, aspartate => homoserine => threonine (module M00018, complete in this genome):
Step 1: L-Aspartate <=> 4-Phospho-L-aspartate. Reaction R00480 (thrA, FKV23_04200), as in step 1 of module M00016.
Step 2: 4-Phospho-L-aspartate <=> L-Aspartate 4-semialdehyde. Reaction R02291 (FKV23_06635), as in step 2 of module M00016.
Step 3: L-Aspartate 4-semialdehyde <=> L-Homoserine. L-Homoserine + NAD+ <=> L-Aspartate 4-semialdehyde + NADH + H+ (R01773, EC 1.1.1.3). Catalysed by homoserine dehydrogenase: FKV23_03710; bifunctional aspartokinase / homoserine dehydrogenase 1: thrA. Alternatively: L-Homoserine + NADP+ <=> L-Aspartate 4-semialdehyde + NADPH + H+ (R01775, EC 1.1.1.3). Catalysed by homoserine dehydrogenase: FKV23_03710; bifunctional aspartokinase / homoserine dehydrogenase 1: thrA.
Step 4: L-Homoserine <=> O-Phospho-L-homoserine. ATP + L-Homoserine <=> ADP + O-Phospho-L-homoserine (R01771, EC 2.7.1.39). Catalysed by homoserine kinase: FKV23_02605.
Step 5: O-Phospho-L-homoserine <=> L-Threonine. O-Phospho-L-homoserine + H2O <=> L-Threonine + Orthophosphate (R01466, EC 4.2.3.1). Catalysed by threonine synthase: thrC (FKV23_02600).

Pyrimidine deoxyribonucleotide biosynthesis, UDP => dTTP (module M00938, complete in this genome):
Step 1: UDP <=> dUDP. Reaction R02018 (FKV23_03160, FKV23_14500, FKV23_03155), as in step 7 of module M00053.
Step 2: dUDP <=> dUTP. Reaction R02331 (FKV23_08230), as in step 8 of module M00053.
Step 3: dUTP <=> dUMP. dUTP + H2O <=> dUMP + Diphosphate (R02100, EC 3.6.1.23). Catalysed by dUTP diphosphatase: FKV23_00965.
Step 4: dUMP <=> dTMP. dUMP + 5,10-Methylenetetrahydrofolate <=> Dihydrofolate + dTMP (R02101, EC 2.1.1.45). Catalysed by thymidylate synthase: FKV23_12390.
Step 5: dTMP <=> dTDP. ATP + dTMP <=> ADP + dTDP (R02094, EC 2.7.4.9). Catalysed by dTMP kinase: FKV23_10770.
Step 6: dTDP <=> dTTP. ATP + dTDP <=> ADP + dTTP (R02093, EC 2.7.4.6). Catalysed by nucleoside-diphosphate kinase: FKV23_08230.

Guanine ribonucleotide biosynthesis, IMP => GDP,GTP (module M00050, complete in this genome):
Step 1: IMP <=> Xanthosine 5'-phosphate. IMP + NAD+ + H2O <=> Xanthosine 5'-phosphate + NADH + H+ (R01130, EC 1.1.1.205). Catalysed by IMP dehydrogenase: guaB (FKV23_08155).
Step 2: Xanthosine 5'-phosphate <=> GMP. ATP + Xanthosine 5'-phosphate + Ammonia <=> AMP + Diphosphate + GMP (R01230, EC 6.3.5.2). Catalysed by GMP synthase (glutamine-hydrolysing): guaA (FKV23_08150), FKV23_09175, FKV23_16505. Alternatively: ATP + Xanthosine 5'-phosphate + L-Glutamine + H2O <=> AMP + Diphosphate + GMP + L-Glutamate (R01231, EC 6.3.5.2). Catalysed by GMP synthase (glutamine-hydrolysing): guaA, FKV23_09175, FKV23_16505.
Step 3: GMP <=> GDP. ATP + GMP <=> ADP + GDP (R00332, EC 2.7.4.8). Catalysed by guanylate kinase: FKV23_02840.
Step 4: GDP <=> GTP. ATP + GDP <=> ADP + GTP (R00330, EC 2.7.4.6). Catalysed by nucleoside-diphosphate kinase: FKV23_08230.

Pyrimidine ribonucleotide biosynthesis, UMP => UDP/UTP,CDP/CTP (module M00052, complete in this genome):
Step 1: UMP <=> UDP. ATP + UMP <=> ADP + UDP (R00158, EC 2.7.4.22). Catalysed by uridylate kinase: FKV23_11485.
Step 2: UDP <=> UTP. ATP + UDP <=> ADP + UTP (R00156, EC 2.7.4.6). Catalysed by nucleoside-diphosphate kinase: FKV23_08230.
Step 3: UTP <=> CTP. ATP + UTP + Ammonia <=> ADP + Orthophosphate + CTP (R00571, EC 6.3.4.2). Catalysed by CTP synthase: FKV23_05460. Alternatively: ATP + UTP + L-Glutamine + H2O <=> ADP + Orthophosphate + CTP + L-Glutamate (R00573, EC 6.3.4.2). Catalysed by CTP synthase: FKV23_05460.
Step 4: CTP <=> CDP. ATP + CDP <=> ADP + CTP (R00570, EC 2.7.4.6). Catalysed by nucleoside-diphosphate kinase: FKV23_08230.

Histidine degradation, histidine => N-formiminoglutamate => glutamate (module M00045, complete in this genome):
Step 1: L-Histidine <=> Urocanate. L-Histidine <=> Urocanate + Ammonia (R01168, EC 4.3.1.3). Catalysed by histidine ammonia-lyase: FKV23_10110.
Step 2: Urocanate <=> 4-Imidazolone-5-propanoate. 4-Imidazolone-5-propanoate <=> Urocanate + H2O (R02914, EC 4.2.1.49). Catalysed by urocanate hydratase: FKV23_05185.
Step 3: 4-Imidazolone-5-propanoate <=> N-Formimino-L-glutamate. 4-Imidazolone-5-propanoate + H2O <=> N-Formimino-L-glutamate (R02288, EC 3.5.2.7). Catalysed by imidazolonepropionase: FKV23_05120.
Step 4: N-Formimino-L-glutamate <=> N-Formyl-L-glutamate. N-Formimino-L-glutamate + H2O <=> N-Formyl-L-glutamate + Ammonia (R02286, EC 3.5.3.13). Catalysed by formimidoylglutamate deiminase: FKV23_05135.
Step 5: N-Formyl-L-glutamate <=> L-Glutamate. N-Formyl-L-glutamate + H2O <=> Formate + L-Glutamate (R00525, EC 3.5.1.68). Catalysed by N-formylglutamate deformylase: hutG (FKV23_05440).

Pentose phosphate pathway, non-oxidative phase, fructose-6P => ribose-5P (module M00007, complete in this genome):
Step 1: D-Fructose 6-phosphate + D-Glyceraldehyde 3-phosphate <=> D-Erythrose 4-phosphate + D-Xylulose 5-phosphate (R01067, EC 2.2.1.1). Catalysed by transketolase: tkt (FKV23_03025).
Step 2: D-Erythrose 4-phosphate + D-Fructose 6-phosphate <=> Sedoheptulose 7-phosphate + D-Glyceraldehyde 3-phosphate. Sedoheptulose 7-phosphate + D-Glyceraldehyde 3-phosphate <=> D-Erythrose 4-phosphate + D-Fructose 6-phosphate (R08575, EC 2.2.1.2). Catalysed by transaldolase: tal (FKV23_15330).
Step 3: Sedoheptulose 7-phosphate + D-Glyceraldehyde 3-phosphate <=> D-Ribose 5-phosphate + D-Xylulose 5-phosphate (R01641, EC 2.2.1.1). Catalysed by transketolase: tkt.
Step 4: D-Xylulose 5-phosphate <=> D-Ribulose 5-phosphate. D-Ribulose 5-phosphate <=> D-Xylulose 5-phosphate (R01529, EC 5.1.3.1). Catalysed by ribulose-phosphate 3-epimerase: FKV23_13965.
Step 5: D-Ribulose 5-phosphate <=> D-Ribose 5-phosphate. D-Ribose 5-phosphate <=> D-Ribulose 5-phosphate (R01056, EC 5.3.1.6). Catalysed by ribose 5-phosphate isomerase A: rpiA (FKV23_02755).

Biotin biosynthesis, pimeloyl-ACP/CoA => biotin (module M00123, complete in this genome):
Step 1: Pimeloyl-[acyl-carrier protein] <=> 8-Amino-7-oxononanoate. Pimeloyl-[acyl-carrier protein] + L-Alanine <=> 8-Amino-7-oxononanoate + Acyl-carrier protein + CO2 (R10124, EC 2.3.1.47). Catalysed by 8-amino-7-oxononanoate synthase: bioF (FKV23_16380).
Step 2: New starting compound: Pimeloyl-CoA <=> 8-Amino-7-oxononanoate. Pimeloyl-CoA + L-Alanine <=> 8-Amino-7-oxononanoate + CoA + CO2 (R03210, EC 2.3.1.47). Catalysed by 8-amino-7-oxononanoate synthase: bioF.
Step 3: 8-Amino-7-oxononanoate <=> 7,8-Diaminononanoate. S-Adenosyl-L-methionine + 8-Amino-7-oxononanoate <=> S-Adenosyl-4-methylthio-2-oxobutanoate + 7,8-Diaminononanoate (R03231, EC 2.6.1.62). Catalysed by adenosylmethionine---8-amino-7-oxononanoate aminotransferase: FKV23_12460.
Step 4: 7,8-Diaminononanoate <=> Dethiobiotin. ATP + 7,8-Diaminononanoate + CO2 <=> ADP + Orthophosphate + Dethiobiotin (R03182, EC 6.3.3.3). Catalysed by dethiobiotin synthetase: bioD (FKV23_02175).
Step 5: Dethiobiotin <=> Biotin. Dethiobiotin + Sulfur donor + 2 S-Adenosyl-L-methionine + 2 e- + 2 H+ <=> Biotin + 2 L-Methionine + 2 5'-Deoxyadenosine (R01078, EC 2.8.1.6). Catalysed by biotin synthase: bioB (FKV23_16375).

Galactonate degradation, De Ley-Doudoroff pathway, galactonate => glycerate-3P (module M00552, complete in this genome):
Step 1: D-Galactonate <=> 2-Dehydro-3-deoxy-D-galactonate. D-Galactonate <=> 2-Dehydro-3-deoxy-D-galactonate + H2O (R03033, EC 4.2.1.6). Catalysed by galactonate dehydratase: dgoD (FKV23_14975).
Step 2: 2-Dehydro-3-deoxy-D-galactonate <=> 2-Dehydro-3-deoxy-6-phospho-D-galactonate. ATP + 2-Dehydro-3-deoxy-D-galactonate <=> ADP + 2-Dehydro-3-deoxy-6-phospho-D-galactonate (R03387, EC 2.7.1.58). Catalysed by 2-dehydro-3-deoxygalactonokinase: FKV23_14985.
Step 3: 2-Dehydro-3-deoxy-6-phospho-D-galactonate <=> D-Glyceraldehyde 3-phosphate. 2-Dehydro-3-deoxy-6-phospho-D-galactonate <=> Pyruvate + D-Glyceraldehyde 3-phosphate (R01064, EC 4.1.2.21). Catalysed by 2-dehydro-3-deoxyphosphogalactonate aldolase: FKV23_14970.
Step 4: D-Glyceraldehyde 3-phosphate <=> 3-Phospho-D-glyceroyl phosphate. Reaction R01061 (gap), as in step 6 of module M00001.
Step 5: 3-Phospho-D-glyceroyl phosphate <=> 3-Phospho-D-glycerate. Reaction R01512 (FKV23_03175), as in step 7 of module M00001.

Molybdenum cofactor biosynthesis, GTP => molybdenum cofactor (module M00880, complete in this genome):
Step 1: GTP <=> (8S)-3',8-Cyclo-7,8-dihydroguanosine 5'-triphosphate. GTP + S-Adenosyl-L-methionine + Reduced acceptor <=> (8S)-3',8-Cyclo-7,8-dihydroguanosine 5'-triphosphate + 5'-Deoxyadenosine + L-Methionine + Acceptor (R09394, EC 4.1.99.22). Catalysed by GTP 3',8-cyclase: moaA (FKV23_10920).
Step 2: (8S)-3',8-Cyclo-7,8-dihydroguanosine 5'-triphosphate <=> Precursor Z. (8S)-3',8-Cyclo-7,8-dihydroguanosine 5'-triphosphate + H2O <=> Precursor Z + Diphosphate (R11372, EC 4.6.1.17). Catalysed by cyclic pyranopterin monophosphate synthase: moaC (FKV23_10915).
Step 3: Precursor Z <=> Molybdopterin. Precursor Z + 2 Thiocarboxy-[sulfur-carrier protein] <=> Molybdopterin + 2 Sulfur-carrier protein (R09395, EC 2.8.1.12). Catalysed by molybdopterin synthase catalytic subunit: FKV23_10905.
Step 4: Molybdopterin <=> Adenylated molybdopterin. ATP + Molybdopterin <=> Diphosphate + Adenylated molybdopterin (R09726, EC 2.7.7.75). Catalysed by molybdopterin adenylyltransferase: moaB (FKV23_11995).
Step 5: Adenylated molybdopterin <=> Molybdoenzyme molybdenum cofactor. Adenylated molybdopterin + Molybdate <=> Molybdoenzyme molybdenum cofactor + AMP + H2O (R09735, EC 2.10.1.1). Catalysed by molybdopterin molybdotransferase: FKV23_08190.

Methionine degradation (module M00035, complete in this genome):
Step 1: L-Methionine <=> S-Adenosyl-L-methionine. Orthophosphate + Diphosphate + S-Adenosyl-L-methionine <=> ATP + L-Methionine + H2O (R00177, EC 2.5.1.6). Catalysed by S-adenosylmethionine synthetase: FKV23_03425.
Step 2: S-Adenosyl-L-methionine <=> S-Adenosyl-L-homocysteine. S-Adenosyl-L-methionine + DNA cytosine <=> S-Adenosyl-L-homocysteine + 5-Methylcytosine in DNA (R04858, EC 2.1.1.37). Catalysed by DNA (cytosine-5)-methyltransferase 1: FKV23_01660, FKV23_12910.
Step 3: S-Adenosyl-L-homocysteine <=> L-Homocysteine. S-Adenosyl-L-homocysteine + H2O <=> Adenosine + L-Homocysteine (R00192, EC 3.13.2.1). Catalysed by adenosylhomocysteinase: FKV23_03410.
Step 4: L-Serine + L-Homocysteine <=> L-Cystathionine. L-Serine + L-Homocysteine <=> L-Cystathionine + H2O (R01290, EC 4.2.1.22). Catalysed by cystathionine beta-synthase: FKV23_13845.

Adenine ribonucleotide biosynthesis, IMP => ADP,ATP (module M00049, complete in this genome):
Step 1: IMP <=> N6-(1,2-Dicarboxyethyl)-AMP. GTP + IMP + L-Aspartate <=> GDP + Orthophosphate + N6-(1,2-Dicarboxyethyl)-AMP (R01135, EC 6.3.4.4). Catalysed by adenylosuccinate synthase: FKV23_05585.
Step 2: N6-(1,2-Dicarboxyethyl)-AMP <=> AMP. N6-(1,2-Dicarboxyethyl)-AMP <=> Fumarate + AMP (R01083, EC 4.3.2.2). Catalysed by adenylosuccinate lyase: purB.
Step 3: AMP <=> ADP. ATP + AMP <=> 2 ADP (R00127, EC 2.7.4.3). Catalysed by adenylate kinase: FKV23_02665.
Step 4: ADP <=> ATP. ATP + NDP <=> ADP + Nucleoside triphosphate (R00331, EC 2.7.4.6). Catalysed by nucleoside-diphosphate kinase: FKV23_08230.

CMP-KDO biosynthesis, ribulose-5P => CMP-KDO (module M00063, complete in this genome):
Step 1: D-Ribulose 5-phosphate <=> D-Arabinose 5-phosphate. D-Arabinose 5-phosphate <=> D-Ribulose 5-phosphate (R01530, EC 5.3.1.13). Catalysed by arabinose-5-phosphate isomerase: FKV23_03930.
Step 2: D-Arabinose 5-phosphate <=> 3-Deoxy-D-manno-octulosonate 8-phosphate. 3-Deoxy-D-manno-octulosonate 8-phosphate + Orthophosphate <=> Phosphoenolpyruvate + D-Arabinose 5-phosphate + H2O (R03254, EC 2.5.1.55). Catalysed by 2-dehydro-3-deoxyphosphooctonate aldolase (KDO 8-P synthase): FKV23_05465.
Step 3: 3-Deoxy-D-manno-octulosonate 8-phosphate <=> 3-Deoxy-D-manno-octulosonate. 3-Deoxy-D-manno-octulosonate 8-phosphate + H2O <=> 3-Deoxy-D-manno-octulosonate + Orthophosphate (R03350, EC 3.1.3.45). Catalysed by 3-deoxy-D-manno-octulosonate 8-phosphate phosphatase (KDO 8-P phosphatase): FKV23_03925.
Step 4: 3-Deoxy-D-manno-octulosonate <=> CMP-3-deoxy-D-manno-octulosonate. CTP + 3-Deoxy-D-manno-octulosonate <=> Diphosphate + CMP-3-deoxy-D-manno-octulosonate (R03351, EC 2.7.7.38). Catalysed by 3-deoxy-manno-octulosonate cytidylyltransferase (CMP-KDO synthetase): kdsB (FKV23_08795).

Entner-Doudoroff pathway, glucose-6P => glyceraldehyde-3P + pyruvate (module M00008, complete in this genome):
Step 1: beta-D-Glucose 6-phosphate <=> D-Glucono-1,5-lactone 6-phosphate. beta-D-Glucose 6-phosphate + NADP+ <=> D-Glucono-1,5-lactone 6-phosphate + NADPH + H+ (R02736, EC 1.1.1.363, 1.1.1.49). Catalysed by glucose-6-phosphate 1-dehydrogenase: zwf (FKV23_16185).
Step 2: D-Glucono-1,5-lactone 6-phosphate <=> 6-Phospho-D-gluconate. D-Glucono-1,5-lactone 6-phosphate + H2O <=> 6-Phospho-D-gluconate (R02035, EC 3.1.1.31). Catalysed by 6-phosphogluconolactonase: pgl (FKV23_16180).
Step 3: 6-Phospho-D-gluconate <=> 2-Dehydro-3-deoxy-6-phospho-D-gluconate. 6-Phospho-D-gluconate <=> 2-Dehydro-3-deoxy-6-phospho-D-gluconate + H2O (R02036, EC 4.2.1.12). Catalysed by phosphogluconate dehydratase: FKV23_16175.
Step 4: 2-Dehydro-3-deoxy-6-phospho-D-gluconate <=> D-Glyceraldehyde 3-phosphate + Pyruvate (R05605, EC 4.1.2.14). Catalysed by 2-dehydro-3-deoxyphosphogluconate aldolase / (4S)-4-hydroxy-2-oxoglutarate aldolase: eda (FKV23_16170).

Assimilatory sulfate reduction, sulfate => H2S (module M00176, complete in this genome):
Step 1: Sulfate <=> Adenylyl sulfate. ATP + Sulfate <=> Diphosphate + Adenylyl sulfate (R00529, EC 2.7.7.4). Catalysed by bifunctional enzyme CysN/CysC: cysN (FKV23_13740); sulfate adenylyltransferase subunit 2: cysD (FKV23_13735).
Step 2: Adenylyl sulfate <=> 3'-Phosphoadenylyl sulfate. ATP + Adenylyl sulfate <=> ADP + 3'-Phosphoadenylyl sulfate (R00509, EC 2.7.1.25). Catalysed by bifunctional enzyme CysN/CysC: cysN.
Step 3: 3'-Phosphoadenylyl sulfate <=> Sulfite. Thioredoxin + 3'-Phosphoadenylyl sulfate <=> Thioredoxin disulfide + Sulfite + Adenosine 3',5'-bisphosphate (R02021, EC 1.8.4.8). Catalysed by phosphoadenosine phosphosulfate reductase: FKV23_04035.
Step 4: Sulfite <=> Hydrogen sulfide. Hydrogen sulfide + 3 NADP+ + 3 H2O <=> Sulfite + 3 NADPH + 3 H+ (R00858, EC 1.8.1.2). Catalysed by sulfite reductase (NADPH) flavoprotein alpha-component: FKV23_04045, FKV23_04065; sulfite reductase (NADPH) hemoprotein beta-component: cysI (FKV23_04040).

Glycine cleavage system (module M00621, complete in this genome):
Step 1: Glycine + Lipoylprotein <=> [Protein]-S8-aminomethyldihydrolipoyllysine + CO2 (R03425, EC 1.4.4.2). Catalysed by glycine cleavage system P protein (glycine dehydrogenase): gcvP (FKV23_05760).
Step 2: [Protein]-S8-aminomethyldihydrolipoyllysine + Tetrahydrofolate <=> Dihydrolipoylprotein + 5,10-Methylenetetrahydrofolate + Ammonia (R04125, EC 2.1.2.10). Catalysed by glycine cleavage system T protein (aminomethyltransferase): gcvT (FKV23_03570).
Step 3: Dihydrolipoylprotein <=> Lipoylprotein. Dihydrolipoylprotein + NAD+ <=> Lipoylprotein + NADH + H+ (R03815, EC 1.8.1.4). Catalysed by dihydrolipoyl dehydrogenase: lpdA.
Step 4: From the substrate of step 2: Glycine + Tetrahydrofolate <=> Ammonia + 5,10-Methylenetetrahydrofolate. Glycine + Tetrahydrofolate + NAD+ <=> 5,10-Methylenetetrahydrofolate + Ammonia + CO2 + NADH + H+ (R01221, EC 1.4.1.27). Catalysed by glycine cleavage system P protein (glycine dehydrogenase): gcvP; dihydrolipoyl dehydrogenase: lpdA; glycine cleavage system T protein (aminomethyltransferase): gcvT; glycine cleavage system H protein: gcvH (FKV23_03575).

Fatty acid biosynthesis, initiation (module M00082, complete in this genome):
Step 1: Acetyl-CoA <=> Malonyl-CoA. ATP + Acetyl-CoA + HCO3- <=> ADP + Orthophosphate + Malonyl-CoA (R00742, EC 6.4.1.2). Catalysed by acetyl-CoA carboxylase, biotin carboxylase subunit: accC (FKV23_02325); acetyl-CoA carboxylase carboxyl transferase subunit alpha: FKV23_11565; acetyl-CoA carboxylase carboxyl transferase subunit beta: FKV23_06670; acetyl-CoA carboxylase biotin carboxyl carrier protein: FKV23_02330.
Step 2: Malonyl-CoA <=> Malonyl-[acyl-carrier protein]. Malonyl-CoA + Acyl-carrier protein <=> CoA + Malonyl-[acyl-carrier protein] (R01626, EC 2.3.1.39). Catalysed by [acyl-carrier-protein] S-malonyltransferase: fabD (FKV23_10805).
Step 3: From the substrate of step 1: Acetyl-CoA <=> Acetyl-[acyl-carrier protein]. Reaction R01624. No gene is listed for this step.
Step 4: Acetyl-[acyl-carrier protein] + Malonyl-[acyl-carrier protein] <=> Acetoacetyl-[acp]. Reaction R04355 (FKV23_15775, fabF), as in step 1 of module M00083.
* Alternative to steps 3-4: Acetyl-CoA + Malonyl-[acyl-carrier protein] <=> Acetoacetyl-[acp]. Acetyl-CoA + Malonyl-[acyl-carrier protein] <=> Acetoacetyl-[acp] + CoA + CO2 (R10707, EC 2.3.1.180). Catalysed by 3-oxoacyl-[acyl-carrier-protein] synthase III: FKV23_04555, FKV23_07810, FKV23_10815.

dTDP-L-Rha biosynthesis, Glc-1P => dTDP-L-Rha (module M00793, complete in this genome):
Step 1: D-Glucose 1-phosphate <=> dTDP-glucose. dTTP + D-Glucose 1-phosphate <=> Diphosphate + dTDP-glucose (R02328, EC 2.7.7.24). Catalysed by glucose-1-phosphate thymidylyltransferase: rfbA (FKV23_04235).
Step 2: dTDP-glucose <=> dTDP-4-oxo-6-deoxy-D-glucose. dTDP-glucose <=> dTDP-4-oxo-6-deoxy-D-glucose + H2O (R06513, EC 4.2.1.46). Catalysed by dTDP-glucose 4,6-dehydratase: rfbB (FKV23_04230).
Step 3: dTDP-4-oxo-6-deoxy-D-glucose <=> dTDP-4-dehydro-beta-L-rhamnose (R06514, EC 5.1.3.13). Catalysed by dTDP-4-dehydrorhamnose 3,5-epimerase: rfbC (FKV23_04240).
Step 4: dTDP-4-dehydro-beta-L-rhamnose <=> dTDP-L-rhamnose. dTDP-L-rhamnose + NADP+ <=> dTDP-4-dehydro-beta-L-rhamnose + NADPH + H+ (R02777, EC 1.1.1.133). Catalysed by dTDP-4-dehydrorhamnose reductase: rfbD (FKV23_04245).

Lipoic acid biosynthesis, plants and bacteria, octanoyl-ACP => dihydrolipoyl-E2/H (module M00881, complete in this genome):
Step 1: Octanoyl-[acp] <=> [Lipoyl-carrier protein E2]-N6-octanoyl-L-lysine. Octanoyl-[acp] + Lipoyl-carrier protein E2 <=> [Lipoyl-carrier protein E2]-N6-octanoyl-L-lysine + Acyl-carrier protein (R12427, EC 2.3.1.181). Catalysed by lipoyl(octanoyl) transferase: lipB (FKV23_14640).
Step 2: [Lipoyl-carrier protein E2]-N6-octanoyl-L-lysine <=> Enzyme N6-(dihydrolipoyl)lysine. [Lipoyl-carrier protein E2]-N6-octanoyl-L-lysine + [Fe-S] cluster scaffold protein carrying a [4Fe-4S]2+ cluster + 2 S-Adenosyl-L-methionine + 2 Reduced [2Fe-2S] ferredoxin + 8 H+ <=> Enzyme N6-(dihydrolipoyl)lysine + [Fe-S] cluster scaffold protein + 2 Hydrogen sulfide + 4 Fe2+ + 2 L-Methionine + 2 5'-Deoxyadenosine + 2 Oxidized [2Fe-2S] ferredoxin (R12423, EC 2.8.1.8). Catalysed by lipoyl synthase: lipA (FKV23_14635).
Step 3: From the substrate of step 1: Octanoyl-[acp] <=> [Glycine cleavage system H]-N6-octanoyl-L-lysine. Octanoyl-[acp] + Glycine cleavage system H <=> [Glycine cleavage system H]-N6-octanoyl-L-lysine + Acyl-carrier protein (R12428, EC 2.3.1.181). Catalysed by lipoyl(octanoyl) transferase: lipB.
Step 4: [Glycine cleavage system H]-N6-octanoyl-L-lysine <=> Dihydrolipoylprotein. [Glycine cleavage system H]-N6-octanoyl-L-lysine + [Fe-S] cluster scaffold protein carrying a [4Fe-4S]2+ cluster + 2 S-Adenosyl-L-methionine + 2 Reduced [2Fe-2S] ferredoxin + 8 H+ <=> Dihydrolipoylprotein + [Fe-S] cluster scaffold protein + 2 Hydrogen sulfide + 4 Fe2+ + 2 L-Methionine + 2 5'-Deoxyadenosine + 2 Oxidized [2Fe-2S] ferredoxin (R12424, EC 2.8.1.8). Catalysed by lipoyl synthase: lipA.

Hydroxyproline degradation, trans-4-hydroxy-L-proline => 2-oxoglutarate (module M00948, complete in this genome):
Step 1: Hydroxyproline <=> cis-4-Hydroxy-D-proline (R03296, EC 5.1.1.8). Catalysed by 4-hydroxyproline epimerase: FKV23_07085.
Step 2: cis-4-Hydroxy-D-proline <=> 1-Pyrroline-4-hydroxy-2-carboxylate. cis-4-Hydroxy-D-proline + Acceptor <=> 1-Pyrroline-4-hydroxy-2-carboxylate + Reduced acceptor (R11428, EC 1.5.99.-). Catalysed by D-hydroxyproline dehydrogenase subunit beta: FKV23_07090; D-hydroxyproline dehydrogenase subunit alpha: FKV23_07100; D-hydroxyproline dehydrogenase subunit gamma: FKV23_07095.
Step 3: 1-Pyrroline-4-hydroxy-2-carboxylate <=> 2,5-Dioxopentanoate. 1-Pyrroline-4-hydroxy-2-carboxylate + H2O <=> 2,5-Dioxopentanoate + Ammonia (R02280, EC 3.5.4.22). Catalysed by 1-pyrroline-4-hydroxy-2-carboxylate deaminase: FKV23_07105.
Step 4: 2,5-Dioxopentanoate <=> 2-Oxoglutarate. 2,5-Dioxopentanoate + NADP+ + H2O <=> 2-Oxoglutarate + NADPH + H+ (R00264, EC 1.2.1.26). Catalysed by 2,5-dioxopentanoate dehydrogenase: FKV23_07110.

UDP-MurNAc biosynthesis, anhMurNAc => UDP-MurNAc (module M00996, complete in this genome):
Step 1: 1,6-Anhydro-N-acetyl-beta-muramate <=> N-Acetylmuramic acid 6-phosphate. ATP + 1,6-Anhydro-N-acetyl-beta-muramate + H2O <=> ADP + N-Acetylmuramic acid 6-phosphate (R12755, EC 2.7.1.170). Catalysed by anhydro-N-acetylmuramic acid kinase: FKV23_01000.
Step 2: N-Acetylmuramic acid 6-phosphate <=> N-Acetylmuramate. N-Acetylmuramic acid 6-phosphate + H2O <=> N-Acetylmuramate + Orthophosphate (R11785, EC 3.1.3.105). Catalysed by N-acetyl-D-muramate 6-phosphate phosphatase: gph (FKV23_10235).
Step 3: N-Acetylmuramate <=> N-Acetylmuramic acid alpha-1-phosphate. N-Acetylmuramate + ATP <=> N-Acetylmuramic acid alpha-1-phosphate + ADP (R11024, EC 2.7.1.221). Catalysed by N-acetylmuramate 1-kinase: FKV23_04005.
Step 4: N-Acetylmuramic acid alpha-1-phosphate <=> UDP-N-acetylmuramate. N-Acetylmuramic acid alpha-1-phosphate + UTP <=> UDP-N-acetylmuramate + Diphosphate (R11025, EC 2.7.7.99). Catalysed by N-acetyl-alpha-D-muramate 1-phosphate uridylyltransferase: FKV23_03995.

UDP-Glc biosynthesis, Glc => UDP-Glc (module M00549, complete in this genome):
Step 1: alpha-D-Glucose <=> alpha-D-Glucose 6-phosphate. Reaction R01786 (FKV23_07625, glk, FKV23_16150), as in step 1 of module M00001.
Step 2: alpha-D-Glucose 6-phosphate <=> D-Glucose 1-phosphate. D-Glucose 1-phosphate <=> alpha-D-Glucose 6-phosphate (R00959, EC 5.4.2.2). Catalysed by phosphomannomutase / phosphoglucomutase: FKV23_00970.
Step 3: D-Glucose 1-phosphate <=> UDP-glucose. UTP + D-Glucose 1-phosphate <=> Diphosphate + UDP-glucose (R00289, EC 2.7.7.9). Catalysed by UTP--glucose-1-phosphate uridylyltransferase: galU (FKV23_08265).

Assimilatory nitrate reduction, nitrate => ammonia (module M00531, complete in this genome):
Step 1: Nitrate <=> Nitrite. Nitrite + Acceptor + H2O <=> Nitrate + Reduced acceptor (R00798, EC 1.7.99.-). Catalysed by assimilatory nitrate reductase catalytic subunit: FKV23_03230; nitrate reductase (cytochrome): napA (FKV23_07945); nitrate reductase (cytochrome), electron transfer subunit: FKV23_07950.
Step 2: Nitrite <=> Ammonia. Ammonia + 3 NAD+ + 2 H2O <=> Nitrite + 3 NADH + 3 H+ (R00787, EC 1.7.1.4). Catalysed by nitrite reductase [NAD(P)H] small subunit: nirD (FKV23_03235); nitrite reductase [NAD(P)H] large subunit: FKV23_03240. Alternatively: Ammonia + 3 NADP+ + 2 H2O <=> Nitrite + 3 NADPH + 3 H+ (R00789, EC 1.7.1.4). Catalysed by nitrite reductase [NAD(P)H] small subunit: nirD; nitrite reductase [NAD(P)H] large subunit: FKV23_03240.

Phosphatidylethanolamine (PE) biosynthesis, PA => PS => PE (module M00093, complete in this genome):
Step 1: Phosphatidate <=> CDP-diacylglycerol. CTP + Phosphatidate <=> Diphosphate + CDP-diacylglycerol (R01799, EC 2.7.7.41). Catalysed by phosphatidate cytidylyltransferase: FKV23_11505.
Step 2: CDP-diacylglycerol <=> Phosphatidylserine. CDP-diacylglycerol + L-Serine <=> CMP + Phosphatidylserine (R01800, EC 2.7.8.8). Catalysed by CDP-diacylglycerol---serine O-phosphatidyltransferase: FKV23_06990, pssA (FKV23_13635).
Step 3: Phosphatidylserine <=> Phosphatidylethanolamine. Phosphatidylserine <=> Phosphatidylethanolamine + CO2 (R02055, EC 4.1.1.65). Catalysed by phosphatidylserine decarboxylase: psd (FKV23_06615).

GDP-Man biosynthesis, Fru-6P => GDP-Man (module M01000, complete in this genome):
Step 1: D-Fructose 6-phosphate <=> D-Mannose 6-phosphate. D-Mannose 6-phosphate <=> D-Fructose 6-phosphate (R00772, EC 5.3.1.8). Catalysed by mannose-1-phosphate guanylyltransferase / mannose-6-phosphate isomerase: FKV23_13700.
Step 2: D-Mannose 6-phosphate <=> D-Mannose 1-phosphate (R01818, EC 5.4.2.8). Catalysed by phosphomannomutase / phosphoglucomutase: FKV23_00970.
Step 3: D-Mannose 1-phosphate <=> GDP-mannose. GTP + D-Mannose 1-phosphate <=> Diphosphate + GDP-mannose (R00885, EC 2.7.7.13). Catalysed by mannose-1-phosphate guanylyltransferase / mannose-6-phosphate isomerase: FKV23_13700.

Cysteine biosynthesis, serine => cysteine (module M00021, complete in this genome):
Step 1: L-Serine <=> O-Acetyl-L-serine. L-Serine + Acetyl-CoA <=> O-Acetyl-L-serine + CoA (R00586, EC 2.3.1.30). Catalysed by serine O-acetyltransferase: FKV23_06295.
Step 2: O-Acetyl-L-serine + Hydrogen sulfide <=> L-Cysteine. O-Acetyl-L-serine + Hydrogen sulfide <=> L-Cysteine + Acetate (R00897, EC 2.5.1.47). Catalysed by cysteine synthase: cysK (FKV23_03720), cysK (FKV23_04010).

Glutathione biosynthesis, glutamate => glutathione (module M00118, complete in this genome):
Step 1: L-Glutamate <=> gamma-L-Glutamyl-L-cysteine. ATP + L-Glutamate + L-Cysteine <=> ADP + Orthophosphate + gamma-L-Glutamyl-L-cysteine (R00894, EC 6.3.2.2). Catalysed by glutamate---cysteine ligase: FKV23_01420.
Step 2: gamma-L-Glutamyl-L-cysteine <=> Glutathione. ATP + gamma-L-Glutamyl-L-cysteine + Glycine <=> ADP + Orthophosphate + Glutathione (R00497, EC 6.3.2.3). Catalysed by glutathione synthase: gshB (FKV23_12520), FKV23_13400.

UDP-GlcA/GalA biosynthesis, UDP-Glc => UDP-GlcA => UDP-GalA (module M00999, complete in this genome):
Step 1: UDP-glucose <=> UDP-glucuronate. UDP-glucose + H2O + 2 NAD+ <=> UDP-glucuronate + 2 NADH + 2 H+ (R00286, EC 1.1.1.22). Catalysed by UDPglucose 6-dehydrogenase: FKV23_07450.
Step 2: UDP-glucuronate <=> UDP-D-galacturonate (R01385, EC 5.1.3.6). Catalysed by UDP-glucuronate 4-epimerase: FKV23_06365, FKV23_16740.

Pentose phosphate pathway (Pentose phosphate cycle) (module M00004, partly present):
Step 1: beta-D-Glucose 6-phosphate <=> D-Glucono-1,5-lactone 6-phosphate. Reaction R02736 (zwf), as in step 1 of module M00008. Alternatively: beta-D-Glucose 6-phosphate + NAD+ <=> D-Glucono-1,5-lactone 6-phosphate + NADH + H+ (R10907, EC 1.1.1.363). Catalysed by glucose-6-phosphate 1-dehydrogenase: zwf.
Step 2: D-Glucono-1,5-lactone 6-phosphate <=> 6-Phospho-D-gluconate. Reaction R02035 (pgl), as in step 2 of module M00008.
Step 3: 6-Phospho-D-gluconate <=> D-Ribulose 5-phosphate. Reaction R01528 or R10221. No gene is listed for this step.
Step 4: D-Ribulose 5-phosphate <=> D-Xylulose 5-phosphate. Reaction R01529 (FKV23_13965), as in step 4 of module M00007.
Step 5: From the product of step 3: D-Ribulose 5-phosphate <=> D-Ribose 5-phosphate. Reaction R01056 (rpiA), as in step 5 of module M00007.
Step 6: D-Ribose 5-phosphate + D-Xylulose 5-phosphate <=> Sedoheptulose 7-phosphate + D-Glyceraldehyde 3-phosphate. Reaction R01641 (tkt), as in step 3 of module M00007.
Step 7: Sedoheptulose 7-phosphate + D-Glyceraldehyde 3-phosphate <=> D-Erythrose 4-phosphate + D-Fructose 6-phosphate. Reaction R08575 (tal), as in step 2 of module M00007.
Step 8: D-Erythrose 4-phosphate + D-Xylulose 5-phosphate <=> D-Fructose 6-phosphate + D-Glyceraldehyde 3-phosphate. Reaction R01067 (tkt), as in step 1 of module M00007.
Step 9: D-Fructose 6-phosphate <=> alpha-D-Glucose 6-phosphate. Reaction R13199 (FKV23_06465), as in step 2 of module M00001.
Step 10: alpha-D-Glucose 6-phosphate <=> beta-D-Glucose 6-phosphate (R02739, EC 5.3.1.9). Catalysed by glucose-6-phosphate isomerase: FKV23_06465.

KDO2-lipid A biosynthesis, Raetz pathway, LpxL-LpxM type (module M00060, partly present):
Step 1: UDP-N-acetyl-alpha-D-glucosamine <=> UDP-3-O-(3-hydroxytetradecanoyl)-N-acetylglucosamine. (3R)-3-Hydroxytetradecanoyl-[acyl-carrier protein] + UDP-N-acetyl-alpha-D-glucosamine <=> Acyl-carrier protein + UDP-3-O-(3-hydroxytetradecanoyl)-N-acetylglucosamine (R04567, EC 2.3.1.129). Catalysed by UDP-N-acetylglucosamine acyltransferase: lpxA (FKV23_11535).
Step 2: UDP-3-O-(3-hydroxytetradecanoyl)-N-acetylglucosamine <=> UDP-3-O-(3-hydroxytetradecanoyl)-D-glucosamine. UDP-3-O-(3-hydroxytetradecanoyl)-N-acetylglucosamine + H2O <=> UDP-3-O-(3-hydroxytetradecanoyl)-D-glucosamine + Acetate (R04587, EC 3.5.1.108). Catalysed by UDP-3-O-[3-hydroxymyristoyl] N-acetylglucosamine deacetylase: FKV23_13285.
Step 3: UDP-3-O-(3-hydroxytetradecanoyl)-D-glucosamine <=> UDP-2,3-bis(3-hydroxytetradecanoyl)glucosamine. UDP-3-O-(3-hydroxytetradecanoyl)-D-glucosamine + (3R)-3-Hydroxytetradecanoyl-[acyl-carrier protein] <=> UDP-2,3-bis(3-hydroxytetradecanoyl)glucosamine + Acyl-carrier protein (R04550, EC 2.3.1.191). Catalysed by UDP-3-O-[3-hydroxymyristoyl] glucosamine N-acyltransferase: lpxD (FKV23_11525).
Step 4: UDP-2,3-bis(3-hydroxytetradecanoyl)glucosamine <=> Lipid X. UDP-2,3-bis(3-hydroxytetradecanoyl)glucosamine + H2O <=> UMP + Lipid X (R04549, EC 3.6.1.54). Catalysed by UDP-2,3-diacylglucosamine hydrolase: lpxH (FKV23_05070).
Step 5: UDP-2,3-bis(3-hydroxytetradecanoyl)glucosamine + Lipid X <=> Lipid A disaccharide. UDP-2,3-bis(3-hydroxytetradecanoyl)glucosamine + Lipid X <=> UDP + Lipid A disaccharide (R04606, EC 2.4.1.182). Catalysed by lipid-A-disaccharide synthase: FKV23_11540.
Step 6: Lipid A disaccharide <=> 2,3,2'3'-Tetrakis(3-hydroxytetradecanoyl)-D-glucosaminyl-1,6-beta-D-glucosamine 1,4'-bisphosphate. ATP + Lipid A disaccharide <=> ADP + 2,3,2'3'-Tetrakis(3-hydroxytetradecanoyl)-D-glucosaminyl-1,6-beta-D-glucosamine 1,4'-bisphosphate (R04657, EC 2.7.1.130). Catalysed by tetraacyldisaccharide 4'-kinase: FKV23_08800.
Step 7: 2,3,2'3'-Tetrakis(3-hydroxytetradecanoyl)-D-glucosaminyl-1,6-beta-D-glucosamine 1,4'-bisphosphate <=> 3-Deoxy-D-manno-octulosonyl-lipid IV(A). 2,3,2'3'-Tetrakis(3-hydroxytetradecanoyl)-D-glucosaminyl-1,6-beta-D-glucosamine 1,4'-bisphosphate + CMP-3-deoxy-D-manno-octulosonate <=> 3-Deoxy-D-manno-octulosonyl-lipid IV(A) + CMP (R04658, EC 2.4.99.12). Catalysed by 3-deoxy-D-manno-octulosonic-acid transferase: FKV23_02475.
